One subsystem of E. coli iJR904 (bioasp/meneco-pp), a genome-scale metabolic model of an organism or community that the file does not name: 28 reactions.
The model file names no subsystems; reactions are grouped by the subsystem or pathway that their identifiers have in BiGG, VMH, KEGG or MetaCyc, so a group may be only a fragment of its pathway.

1. Acetylornithine deacetylase, EC 3.5.1.14, 3.5.1.16
   N2-Acetyl-L-ornithine + H2O -> Acetate + Ornithine  (cytosol)

2. Adenosylmethionine decarboxylase, EC 4.1.1.50
   S-Adenosyl-L-methionine + H+ -> CO2 + S-Adenosylmethioninamine  (cytosol)

3. Spermidine synthase, EC 2.5.1.16
   S-Adenosylmethioninamine + Putrescine -> H+ + 5-Methylthioadenosine + Spermidine  (cytosol)

4. N-acetyl-g-glutamyl-phosphate reductase, EC 1.2.1.38
   N-Acetyl-L-glutamate 5-semialdehyde + NADP+ + Phosphate <-> H+ + NADPH + N-Acetyl-L-glutamyl 5-phosphate  (cytosol)

5. Aminopeptidase (pro-gly)
   H2O + L-Prolinylglycine -> pro-L + Glycine  (cytosol)

6. Arginine decarboxylase, EC 4.1.1.19
   arg-L + H+ -> CO2 + Agmatine  (cytosol)

7. Agmatinase, EC 3.5.3.11
   Agmatine + H2O -> Urea CH4N2O + Putrescine  (cytosol)

8. Putrescine Transaminase, EC 2.6.1.29, 2.6.1.82
   2-Oxoglutarate + Putrescine -> glu-L + 4-Aminobutanal  (cytosol)

9. Aminobutyraldehyde dehydrogenase, EC 1.2.1.-, 1.2.1.19, 1.2.1.3
   4-Aminobutanal + H2O + NAD+ -> 2 H+ + 4-Aminobutanoate + NADH  (cytosol)

10. 4-aminobutyrate transaminase, EC 2.6.1.19
   4-Aminobutanoate + 2-Oxoglutarate -> glu-L + Succinic semialdehyde  (cytosol)

11. N-acetylglutamate synthase, EC 2.3.1.1
   Acetyl-CoA + glu-L -> H+ + N-Acetyl-L-glutamate + CoA  (cytosol)

12. Acetylglutamate kinase, EC 2.7.2.8
   N-Acetyl-L-glutamate + ATP C10H12N5O13P3 -> ADP C10H12N5O10P2 + N-Acetyl-L-glutamyl 5-phosphate  (cytosol)

13. Glutamate 5-kinase, EC 2.7.2.11
   ATP C10H12N5O13P3 + glu-L -> ADP C10H12N5O10P2 + L-Glutamate 5-phosphate  (cytosol)

14. 2-keto-4-methylthiobutyrate transamination, EC 2.6.1.5, 2.6.1.57
   2-keto-4-methylthiobutyrate + glu-L -> 2-Oxoglutarate + met-L  (cytosol)

15. Succinylornithine transaminase, EC 2.6.1.81
   2-Oxoglutarate + N2-Succinyl-L-ornithine -> glu-L + N2-Succinyl-L-glutamate 5-semialdehyde  (cytosol)

16. Succinylglutamic semialdehyde dehydrogenase, EC 1.2.1.71
   H2O + NAD+ + N2-Succinyl-L-glutamate 5-semialdehyde -> 2 H+ + N2-Succinyl-L-glutamate + NADH  (cytosol)

17. Succinylglutamate desuccinylase, EC 3.5.1.96
   H2O + N2-Succinyl-L-glutamate -> Succinate + glu-L  (cytosol)

18. Succinate-semialdehyde dehydrogenase (NAD), EC 1.2.1.16, 1.2.1.24
   H2O + NAD+ + Succinic semialdehyde -> Succinate + 2 H+ + NADH  (cytosol)

19. Argininosuccinate synthase, EC 6.3.4.5
   asp-L + ATP C10H12N5O13P3 + citr-L -> H+ + Diphosphate + N(omega)-(L-Arginino)succinate + AMP C10H12N5O7P  (cytosol)

20. Carbamoyl-phosphate synthase (glutamine-hydrolysing), EC 6.3.5.5
   2 ATP C10H12N5O13P3 + gln-L + H2O + Bicarbonate -> 2 ADP C10H12N5O10P2 + 2 H+ + glu-L + Carbamoyl phosphate + Phosphate  (cytosol)

21. 2,3-diketo-5-methylthio-1-phosphopentane degradation reaction
   2,3-diketo-5-methylthio-1-phosphopentane + H2O + O2 -> 2 H+ + 2-keto-4-methylthiobutyrate + Phosphate + Formate  (cytosol)

22. 2,3-diketo-5-methylthio-1-phosphopentane degradation reaction
   2,3-diketo-5-methylthio-1-phosphopentane + 3 H2O + 2 NAD+ -> 4 H+ + 2-keto-4-methylthiobutyrate + Phosphate + Formate + 2 NADH  (cytosol)

23. 5-methylthioribose-1-phosphate isomerase, EC 5.3.1.23
   5-Methylthio-5-deoxy-D-ribose 1-phosphate <-> 5-Methylthio-5-deoxy-D-ribulose 1-phosphate  (cytosol)

24. N-acetylornithine deacetylase
   N-Acetyl-L-glutamate 5-semialdehyde + H2O -> L-Glutamate 5-semialdehyde + Acetate  (cytosol)

25. L-glutamate 5-semialdehyde dehydratase (spontaneous)
   L-Glutamate 5-semialdehyde -> H+ + H2O + 1-Pyrroline-5-carboxylate  (cytosol)

26. 1-pyrroline-5-carboxylate dehydrogenase, EC 1.2.1.88, 1.5.1.12
   1-Pyrroline-5-carboxylate + 2 H2O + NAD+ -> H+ + glu-L + NADH  (cytosol)

27. Pyrroline-5-carboxylate reductase, EC 1.5.1.2
   1-Pyrroline-5-carboxylate + 2 H+ + NADPH -> pro-L + NADP+  (cytosol)

28. Succinylarginine dihydrolase, EC 3.5.3.23
   2 H2O + 2 H+ + N2-Succinyl-L-arginine -> N2-Succinyl-L-ornithine + CO2 + 2 Ammonium  (cytosol)

Subsystem: Arginine and proline metabolism